# Metabolic pathways - Starkeya sp. ORNL1 (part 3 of 9)
KEGG pathway star01100
Organism: Starkeya sp. ORNL1 (Prokaryotes > Bacteria > Alphaproteobacteria > Starkeya)
Genes are placed on KEGG's reference pathway by orthology. The organism may not use every step.

[C1-unit interconversion, prokaryotes (module M00140, complete in this genome)]
2) 5,10-Methylenetetrahydrofolate <=> 5,10-Methenyltetrahydrofolate. 5,10-Methylenetetrahydrofolate + NADP+ <=> 5,10-Methenyltetrahydrofolate + NADPH (R01220, EC 1.5.1.5). Catalysed by methylenetetrahydrofolate dehydrogenase (NADP+) / methenyltetrahydrofolate cyclohydrolase: folD (G3545_13100).
3) 5,10-Methenyltetrahydrofolate <=> 10-Formyltetrahydrofolate. 5,10-Methenyltetrahydrofolate + H2O <=> 10-Formyltetrahydrofolate + H+ (R01655, EC 3.5.4.9). Catalysed by methylenetetrahydrofolate dehydrogenase (NADP+) / methenyltetrahydrofolate cyclohydrolase: folD.
4) 10-Formyltetrahydrofolate <=> Tetrahydrofolate. Tetrahydrofolate + Formate + ATP <=> ADP + Orthophosphate + 10-Formyltetrahydrofolate (R00943, EC 6.3.4.3). Catalysed by formate--tetrahydrofolate ligase: G3545_01470.

[Entner-Doudoroff pathway, glucose-6P => glyceraldehyde-3P + pyruvate (module M00008, complete in this genome)]
1) beta-D-Glucose 6-phosphate <=> D-Glucono-1,5-lactone 6-phosphate. Reaction R02736 (zwf, G3545_25910), as in step 1 of module M00004.
2) D-Glucono-1,5-lactone 6-phosphate <=> 6-Phospho-D-gluconate. Reaction R02035 (pgl, G3545_19390), as in step 2 of module M00004.
3) 6-Phospho-D-gluconate <=> 2-Dehydro-3-deoxy-6-phospho-D-gluconate. 6-Phospho-D-gluconate <=> 2-Dehydro-3-deoxy-6-phospho-D-gluconate + H2O (R02036, EC 4.2.1.12). Catalysed by phosphogluconate dehydratase: G3545_18845.
4) 2-Dehydro-3-deoxy-6-phospho-D-gluconate <=> D-Glyceraldehyde 3-phosphate + Pyruvate (R05605, EC 4.1.2.14). Catalysed by 2-dehydro-3-deoxyphosphogluconate aldolase / (4S)-4-hydroxy-2-oxoglutarate aldolase: eda (G3545_24580).

[Assimilatory sulfate reduction, sulfate => H2S (module M00176, complete in this genome)]
1) Sulfate <=> Adenylyl sulfate. ATP + Sulfate <=> Diphosphate + Adenylyl sulfate (R00529, EC 2.7.7.4). Catalysed by bifunctional enzyme CysN/CysC: cysC (G3545_22785); sulfate adenylyltransferase subunit 2: G3545_22780.
2) Adenylyl sulfate <=> 3'-Phosphoadenylyl sulfate. ATP + Adenylyl sulfate <=> ADP + 3'-Phosphoadenylyl sulfate (R00509, EC 2.7.1.25). Catalysed by bifunctional enzyme CysN/CysC: cysC.
3) 3'-Phosphoadenylyl sulfate <=> Sulfite. Thioredoxin + 3'-Phosphoadenylyl sulfate <=> Thioredoxin disulfide + Sulfite + Adenosine 3',5'-bisphosphate (R02021, EC 1.8.4.8). Catalysed by phosphoadenosine phosphosulfate reductase: G3545_22760.
4) Sulfite <=> Hydrogen sulfide. Hydrogen sulfide + 3 NADP+ + 3 H2O <=> Sulfite + 3 NADPH + 3 H+ (R00858, EC 1.8.1.2). Catalysed by sulfite reductase (NADPH) flavoprotein alpha-component: G3545_27060; sulfite reductase (NADPH) hemoprotein beta-component: G3545_22770.

[UDP-Glc biosynthesis, Glc => UDP-Glc (module M00549, complete in this genome)]
1) alpha-D-Glucose <=> alpha-D-Glucose 6-phosphate. ATP + alpha-D-Glucose <=> ADP + alpha-D-Glucose 6-phosphate (R01786, EC 2.7.1.2). Catalysed by glucokinase: G3545_25130. Alternatively: Polyphosphate + alpha-D-Glucose <=> Polyphosphate + alpha-D-Glucose 6-phosphate (R02189, EC 2.7.1.63). Catalysed by polyphosphate glucokinase: G3545_25895.
2) alpha-D-Glucose 6-phosphate <=> D-Glucose 1-phosphate. D-Glucose 1-phosphate <=> alpha-D-Glucose 6-phosphate (R00959, EC 5.4.2.2). Catalysed by phosphoglucomutase: G3545_00665; phosphomannomutase / phosphoglucomutase: G3545_03815.
3) D-Glucose 1-phosphate <=> UDP-glucose. UTP + D-Glucose 1-phosphate <=> Diphosphate + UDP-glucose (R00289, EC 2.7.7.9). Catalysed by UTP--glucose-1-phosphate uridylyltransferase: galU (G3545_25640).

[Glycine cleavage system (module M00621, complete in this genome)]
1) Glycine + Lipoylprotein <=> [Protein]-S8-aminomethyldihydrolipoyllysine + CO2 (R03425, EC 1.4.4.2). Catalysed by glycine cleavage system P protein (glycine dehydrogenase): gcvP (G3545_12890).
2) [Protein]-S8-aminomethyldihydrolipoyllysine + Tetrahydrofolate <=> Dihydrolipoylprotein + 5,10-Methylenetetrahydrofolate + Ammonia (R04125, EC 2.1.2.10). Catalysed by glycine cleavage system T protein (aminomethyltransferase): gcvT (G3545_12880).
3) Dihydrolipoylprotein <=> Lipoylprotein. Dihydrolipoylprotein + NAD+ <=> Lipoylprotein + NADH + H+ (R03815, EC 1.8.1.4). Catalysed by dihydrolipoyl dehydrogenase: lpdA, G3545_22650.
4) From the substrate of step 2: Glycine + Tetrahydrofolate <=> Ammonia + 5,10-Methylenetetrahydrofolate. Glycine + Tetrahydrofolate + NAD+ <=> 5,10-Methylenetetrahydrofolate + Ammonia + CO2 + NADH + H+ (R01221, EC 1.4.1.27). Catalysed by glycine cleavage system P protein (glycine dehydrogenase): gcvP; dihydrolipoyl dehydrogenase: lpdA, G3545_22650; glycine cleavage system T protein (aminomethyltransferase): gcvT; glycine cleavage system H protein: gcvH (G3545_12885).

[Assimilatory nitrate reduction, nitrate => ammonia (module M00531, complete in this genome)]
1) Nitrate <=> Nitrite. Nitrite + Acceptor + H2O <=> Nitrate + Reduced acceptor (R00798, EC 1.7.99.-). Catalysed by assimilatory nitrate reductase catalytic subunit: G3545_27055; nitrate reductase (cytochrome): napA (G3545_17005); nitrate reductase (cytochrome), electron transfer subunit: G3545_17010.
2) Nitrite <=> Ammonia. Ammonia + 2 H2O + 6 Oxidized ferredoxin <=> Nitrite + 6 Reduced ferredoxin + 6 H+ (R00790, EC 1.7.7.1). Catalysed by ferredoxin-nitrite reductase: G3545_27065. Alternatively: Ammonia + 3 NAD+ + 2 H2O <=> Nitrite + 3 NADH + 3 H+ (R00787, EC 1.7.1.4). Catalysed by nitrite reductase [NAD(P)H] large subunit: G3545_27070. Alternatively: Ammonia + 3 NADP+ + 2 H2O <=> Nitrite + 3 NADPH + 3 H+ (R00789, EC 1.7.1.4). Catalysed by nitrite reductase [NAD(P)H] large subunit: G3545_27070.

[Leucine biosynthesis, 2-oxoisovalerate => 2-oxoisocaproate (module M00432, complete in this genome)]
1) 3-Methyl-2-oxobutanoic acid + Acetyl-CoA <=> alpha-Isopropylmalate. alpha-Isopropylmalate + CoA <=> Acetyl-CoA + 3-Methyl-2-oxobutanoic acid + H2O (R01213, EC 2.3.3.13). Catalysed by 2-isopropylmalate synthase: G3545_00335, G3545_08175.
2) alpha-Isopropylmalate => (2R,3S)-3-Isopropylmalate. alpha-Isopropylmalate <=> 2-Isopropylmaleate + H2O (R03968, EC 4.2.1.33). Catalysed by 3-isopropylmalate/(R)-2-methylmalate dehydratase large subunit: leuC (G3545_22085), leuC (G3545_25405); 3-isopropylmalate/(R)-2-methylmalate dehydratase small subunit: leuD (G3545_22090), leuD (G3545_25435). Then: (2R,3S)-3-Isopropylmalate <=> 2-Isopropylmaleate + H2O (R04001, EC 4.2.1.33). Catalysed by 3-isopropylmalate/(R)-2-methylmalate dehydratase large subunit: leuC; 3-isopropylmalate/(R)-2-methylmalate dehydratase small subunit: leuD.
3) (2R,3S)-3-Isopropylmalate <=> 4-Methyl-2-oxopentanoate. (2R,3S)-3-Isopropylmalate + NAD+ <=> (2S)-2-Isopropyl-3-oxosuccinate + NADH + H+ (R04426, EC 1.1.1.85). Catalysed by 3-isopropylmalate dehydrogenase: G3545_19260, leuB (G3545_25485), leuB (G3545_28660). Then: 4-Methyl-2-oxopentanoate + CO2 <=> (2S)-2-Isopropyl-3-oxosuccinate (R01652). Non-enzymatic.

[Fatty acid biosynthesis, initiation (module M00082, complete in this genome)]
1) Acetyl-CoA <=> Malonyl-CoA. ATP + Acetyl-CoA + HCO3- <=> ADP + Orthophosphate + Malonyl-CoA (R00742, EC 6.4.1.2). Catalysed by acetyl-CoA carboxylase, biotin carboxylase subunit: accC (G3545_05765); acetyl-CoA carboxylase carboxyl transferase subunit alpha: G3545_25255; acetyl-CoA carboxylase carboxyl transferase subunit beta: G3545_17785; acetyl-CoA carboxylase biotin carboxyl carrier protein: G3545_05760, G3545_15565.
2) Malonyl-CoA <=> Malonyl-[acyl-carrier protein]. Malonyl-CoA + Acyl-carrier protein <=> CoA + Malonyl-[acyl-carrier protein] (R01626, EC 2.3.1.39). Catalysed by [acyl-carrier-protein] S-malonyltransferase: fabD (G3545_06395).
3) From the substrate of step 1: Acetyl-CoA <=> Acetyl-[acyl-carrier protein]. Reaction R01624. No gene is listed for this step.
4) Acetyl-[acyl-carrier protein] + Malonyl-[acyl-carrier protein] <=> Acetoacetyl-[acp]. Reaction R04355 (fabB, fabF, G3545_07635, G3545_07640), as in step 1 of module M00083.
  Alternative to steps 3-4: Acetyl-CoA + Malonyl-[acyl-carrier protein] <=> Acetoacetyl-[acp]. Acetyl-CoA + Malonyl-[acyl-carrier protein] <=> Acetoacetyl-[acp] + CoA + CO2 (R10707, EC 2.3.1.180). Catalysed by 3-oxoacyl-[acyl-carrier-protein] synthase III: G3545_02885.

[Lipoic acid biosynthesis, plants and bacteria, octanoyl-ACP => dihydrolipoyl-E2/H (module M00881, complete in this genome)]
1) Octanoyl-[acp] <=> [Lipoyl-carrier protein E2]-N6-octanoyl-L-lysine. Octanoyl-[acp] + Lipoyl-carrier protein E2 <=> [Lipoyl-carrier protein E2]-N6-octanoyl-L-lysine + Acyl-carrier protein (R12427, EC 2.3.1.181). Catalysed by lipoyl(octanoyl) transferase: lipB (G3545_04385).
2) [Lipoyl-carrier protein E2]-N6-octanoyl-L-lysine <=> Enzyme N6-(dihydrolipoyl)lysine. [Lipoyl-carrier protein E2]-N6-octanoyl-L-lysine + [Fe-S] cluster scaffold protein carrying a [4Fe-4S]2+ cluster + 2 S-Adenosyl-L-methionine + 2 Reduced [2Fe-2S] ferredoxin + 8 H+ <=> Enzyme N6-(dihydrolipoyl)lysine + [Fe-S] cluster scaffold protein + 2 Hydrogen sulfide + 4 Fe2+ + 2 L-Methionine + 2 5'-Deoxyadenosine + 2 Oxidized [2Fe-2S] ferredoxin (R12423, EC 2.8.1.8). Catalysed by lipoyl synthase: lipA (G3545_03545).
3) From the substrate of step 1: Octanoyl-[acp] <=> [Glycine cleavage system H]-N6-octanoyl-L-lysine. Octanoyl-[acp] + Glycine cleavage system H <=> [Glycine cleavage system H]-N6-octanoyl-L-lysine + Acyl-carrier protein (R12428, EC 2.3.1.181). Catalysed by lipoyl(octanoyl) transferase: lipB.
4) [Glycine cleavage system H]-N6-octanoyl-L-lysine <=> Dihydrolipoylprotein. [Glycine cleavage system H]-N6-octanoyl-L-lysine + [Fe-S] cluster scaffold protein carrying a [4Fe-4S]2+ cluster + 2 S-Adenosyl-L-methionine + 2 Reduced [2Fe-2S] ferredoxin + 8 H+ <=> Dihydrolipoylprotein + [Fe-S] cluster scaffold protein + 2 Hydrogen sulfide + 4 Fe2+ + 2 L-Methionine + 2 5'-Deoxyadenosine + 2 Oxidized [2Fe-2S] ferredoxin (R12424, EC 2.8.1.8). Catalysed by lipoyl synthase: lipA.

[Guanine ribonucleotide degradation, GMP => Urate (module M00959, complete in this genome)]
1) GMP <=> Guanosine. GMP + H2O <=> Guanosine + Orthophosphate (R01227, EC 3.1.3.5). Catalysed by 5'/3'-nucleotidase: surE.
2) Guanosine <=> Guanine. Guanosine + Orthophosphate <=> Guanine + alpha-D-Ribose 1-phosphate (R02147, EC 2.4.2.1). Catalysed by purine-nucleoside/S-methyl-5'-thioadenosine phosphorylase / adenosine deaminase: pgeF.
3) Guanine <=> Xanthine. Guanine + H2O <=> Xanthine + Ammonia (R01676, EC 3.5.4.3). Catalysed by guanine deaminase: G3545_06770, guaD (G3545_19110), G3545_19600.
4) Xanthine <=> Urate. Reaction R02103 (G3545_06010, G3545_08795, G3545_26810, G3545_06005, G3545_08800, G3545_26815, G3545_06000, G3545_08805, G3545_26820), as in step 7 of module M00958.

[Serine biosynthesis, glycerate-3P => serine (module M00020, complete in this genome)]
1) 3-Phospho-D-glycerate <=> 3-Phosphonooxypyruvate. 3-Phospho-D-glycerate + NAD+ <=> 3-Phosphonooxypyruvate + NADH + H+ (R01513, EC 1.1.1.95). Catalysed by D-3-phosphoglycerate dehydrogenase / 2-oxoglutarate reductase: G3545_10545, G3545_15760, G3545_16205, G3545_16240, G3545_19475, G3545_24575.
2) 3-Phosphonooxypyruvate <=> O-Phospho-L-serine. O-Phospho-L-serine + 2-Oxoglutarate <=> 3-Phosphonooxypyruvate + L-Glutamate (R04173, EC 2.6.1.52). Catalysed by phosphoserine aminotransferase: G3545_24570.
3) O-Phospho-L-serine <=> L-Serine. O-Phospho-L-serine + H2O <=> L-Serine + Orthophosphate (R00582, EC 3.1.3.3). Catalysed by phosphoserine phosphatase: serB (G3545_24005).

[Proline biosynthesis, glutamate => proline (module M00015, complete in this genome)]
1) L-Glutamate <=> L-Glutamyl 5-phosphate. ATP + L-Glutamate <=> ADP + L-Glutamyl 5-phosphate (R00239, EC 2.7.2.11). Catalysed by glutamate 5-kinase: G3545_20075.
2) L-Glutamyl 5-phosphate <=> L-Glutamate 5-semialdehyde. L-Glutamate 5-semialdehyde + Orthophosphate + NADP+ <=> L-Glutamyl 5-phosphate + NADPH + H+ (R03313, EC 1.2.1.41). Catalysed by glutamate-5-semialdehyde dehydrogenase: G3545_21210.
3) L-Glutamate 5-semialdehyde <=> (S)-1-Pyrroline-5-carboxylate. L-Glutamate 5-semialdehyde <=> (S)-1-Pyrroline-5-carboxylate + H2O (R03314). Non-enzymatic.
4) (S)-1-Pyrroline-5-carboxylate <=> L-Proline. L-Proline + NADP+ <=> (S)-1-Pyrroline-5-carboxylate + NADPH + H+ (R01251, EC 1.5.1.2). Catalysed by pyrroline-5-carboxylate reductase: G3545_02395, G3545_06970, G3545_28185.

[Propanoyl-CoA metabolism, propanoyl-CoA => succinyl-CoA (module M00741, complete in this genome)]
1) Propanoyl-CoA <=> (S)-Methylmalonyl-CoA. ATP + Propanoyl-CoA + HCO3- <=> ADP + Orthophosphate + (S)-Methylmalonyl-CoA (R01859, EC 6.4.1.3). Catalysed by propionyl-CoA carboxylase alpha subunit: G3545_13155; propionyl-CoA carboxylase beta subunit: G3545_13150.
2) (S)-Methylmalonyl-CoA <=> (R)-Methylmalonyl-CoA. (R)-Methylmalonyl-CoA <=> (S)-Methylmalonyl-CoA (R02765, EC 5.1.99.1). Catalysed by methylmalonyl-CoA/ethylmalonyl-CoA epimerase: mce (G3545_03930).
3) (R)-Methylmalonyl-CoA <=> Succinyl-CoA (R00833, EC 5.4.99.2). Catalysed by methylmalonyl-CoA mutase: G3545_13160, scpA (G3545_13180).

[Betaine biosynthesis, choline => betaine (module M00555, complete in this genome)]
1) Choline <=> Betaine aldehyde. Choline + Acceptor <=> Betaine aldehyde + Reduced acceptor (R01025, EC 1.1.99.1). Catalysed by choline dehydrogenase: betA (G3545_24400).
2) Betaine aldehyde <=> Betaine. Betaine aldehyde + NAD+ + H2O <=> Betaine + NADH + 2 H+ (R02565, EC 1.2.1.8). Catalysed by betaine-aldehyde dehydrogenase: betB (G3545_24405). Alternatively: Betaine aldehyde + NADP+ + H2O <=> Betaine + NADPH + 2 H+ (R02566, EC 1.2.1.8). Catalysed by betaine-aldehyde dehydrogenase: betB.

[Phosphatidylcholine (PC) biosynthesis, PE => PC (module M00091, complete in this genome)]
1) Phosphatidylethanolamine <=> Phosphatidyl-N-methylethanolamine. S-Adenosyl-L-methionine + Phosphatidylethanolamine <=> S-Adenosyl-L-homocysteine + Phosphatidyl-N-methylethanolamine (R02056, EC 2.1.1.17). Catalysed by phosphatidylethanolamine/phosphatidyl-N-methylethanolamine N-methyltransferase: G3545_15855, G3545_18355, G3545_27830.
2) Phosphatidyl-N-methylethanolamine <=> Phosphatidyl-N-dimethylethanolamine. S-Adenosyl-L-methionine + Phosphatidyl-N-methylethanolamine <=> S-Adenosyl-L-homocysteine + Phosphatidyl-N-dimethylethanolamine (R03424, EC 2.1.1.71). Catalysed by phosphatidylethanolamine/phosphatidyl-N-methylethanolamine N-methyltransferase: G3545_15855, G3545_18355, G3545_27830.
3) Phosphatidyl-N-dimethylethanolamine <=> Phosphatidylcholine. S-Adenosyl-L-methionine + Phosphatidyl-N-dimethylethanolamine <=> S-Adenosyl-L-homocysteine + Phosphatidylcholine (R01320, EC 2.1.1.71). Catalysed by phosphatidylethanolamine/phosphatidyl-N-methylethanolamine N-methyltransferase: G3545_15855, G3545_18355, G3545_27830.

[Phosphatidylethanolamine (PE) biosynthesis, PA => PS => PE (module M00093, complete in this genome)]
1) Phosphatidate <=> CDP-diacylglycerol. CTP + Phosphatidate <=> Diphosphate + CDP-diacylglycerol (R01799, EC 2.7.7.41). Catalysed by phosphatidate cytidylyltransferase: G3545_03755.
2) CDP-diacylglycerol <=> Phosphatidylserine. CDP-diacylglycerol + L-Serine <=> CMP + Phosphatidylserine (R01800, EC 2.7.8.8). Catalysed by CDP-diacylglycerol---serine O-phosphatidyltransferase: pssA (G3545_07730).
3) Phosphatidylserine <=> Phosphatidylethanolamine. Phosphatidylserine <=> Phosphatidylethanolamine + CO2 (R02055, EC 4.1.1.65). Catalysed by phosphatidylserine decarboxylase: G3545_07735.

[Arginine biosynthesis, ornithine => arginine (module M00844, complete in this genome)]
1) Carbamoyl phosphate + L-Ornithine <=> L-Citrulline. Carbamoyl phosphate + L-Ornithine <=> Orthophosphate + L-Citrulline (R01398, EC 2.1.3.3). Catalysed by ornithine carbamoyltransferase: argF (G3545_11710), argF (G3545_17575).
2) L-Citrulline + L-Aspartate <=> N-(L-Arginino)succinate. ATP + L-Citrulline + L-Aspartate <=> AMP + Diphosphate + N-(L-Arginino)succinate (R01954, EC 6.3.4.5). Catalysed by argininosuccinate synthase: G3545_21090.
3) N-(L-Arginino)succinate <=> L-Arginine + Fumarate. N-(L-Arginino)succinate <=> Fumarate + L-Arginine (R01086, EC 4.3.2.1). Catalysed by argininosuccinate lyase: argH (G3545_21145).

[GDP-Man biosynthesis, Fru-6P => GDP-Man (module M01000, complete in this genome)]
1) D-Fructose 6-phosphate <=> D-Mannose 6-phosphate. D-Mannose 6-phosphate <=> D-Fructose 6-phosphate (R00772, EC 5.3.1.8). Catalysed by mannose-1-phosphate guanylyltransferase / mannose-6-phosphate isomerase: G3545_04075.
2) D-Mannose 6-phosphate <=> D-Mannose 1-phosphate (R01818, EC 5.4.2.8). Catalysed by phosphomannomutase / phosphoglucomutase: G3545_03815.
3) D-Mannose 1-phosphate <=> GDP-mannose. GTP + D-Mannose 1-phosphate <=> Diphosphate + GDP-mannose (R00885, EC 2.7.7.13). Catalysed by mannose-1-phosphate guanylyltransferase / mannose-6-phosphate isomerase: G3545_04075.

[Cysteine biosynthesis, serine => cysteine (module M00021, complete in this genome)]
1) L-Serine <=> O-Acetyl-L-serine. L-Serine + Acetyl-CoA <=> O-Acetyl-L-serine + CoA (R00586, EC 2.3.1.30). Catalysed by serine O-acetyltransferase: cysE (G3545_01560).
2) O-Acetyl-L-serine + Hydrogen sulfide <=> L-Cysteine. O-Acetyl-L-serine + Hydrogen sulfide <=> L-Cysteine + Acetate (R00897, EC 2.5.1.47). Catalysed by cysteine synthase: G3545_05260, G3545_06670, cysK (G3545_17080).

[Polyamine biosynthesis, arginine => ornithine => putrescine (module M00134, complete in this genome)]
1) L-Arginine <=> L-Ornithine. L-Arginine + H2O <=> L-Ornithine + Urea (R00551, EC 3.5.3.1). Catalysed by arginase: rocF (G3545_23115).
2) L-Ornithine <=> Putrescine. L-Ornithine <=> Putrescine + CO2 (R00670, EC 4.1.1.17). Catalysed by ornithine decarboxylase: G3545_17675.

[Glutathione biosynthesis, glutamate => glutathione (module M00118, complete in this genome)]
1) L-Glutamate <=> gamma-L-Glutamyl-L-cysteine. ATP + L-Glutamate + L-Cysteine <=> ADP + Orthophosphate + gamma-L-Glutamyl-L-cysteine (R00894, EC 6.3.2.2). Catalysed by glutamate---cysteine ligase: G3545_12005; glutamate---cysteine ligase / carboxylate-amine ligase: G3545_11990.
2) gamma-L-Glutamyl-L-cysteine <=> Glutathione. ATP + gamma-L-Glutamyl-L-cysteine + Glycine <=> ADP + Orthophosphate + Glutathione (R00497, EC 6.3.2.3). Catalysed by glutathione synthase: gshB (G3545_18560).

[Phosphate acetyltransferase-acetate kinase pathway, acetyl-CoA => acetate (module M00579, complete in this genome)]
1) Acetyl-CoA <=> Acetyl phosphate. Acetyl-CoA + Orthophosphate <=> CoA + Acetyl phosphate (R00230, EC 2.3.1.8). Catalysed by phosphate acetyltransferase: G3545_11725.
2) Acetyl phosphate <=> Acetate. ATP + Acetate <=> ADP + Acetyl phosphate (R00315, EC 2.7.2.1). Catalysed by acetate kinase: G3545_27730.

[CAM (Crassulacean acid metabolism), light (module M00169, complete in this genome)]
1) (S)-Malate <=> Pyruvate + CO2. (S)-Malate + NADP+ <=> Pyruvate + CO2 + NADPH + H+ (R00216, EC 1.1.1.40). Catalysed by malate dehydrogenase (oxaloacetate-decarboxylating)(NADP+): G3545_05825.
2) Pyruvate <=> Phosphoenolpyruvate. ATP + Pyruvate + Orthophosphate <=> AMP + Phosphoenolpyruvate + Diphosphate (R00206, EC 2.7.9.1). Catalysed by pyruvate, orthophosphate dikinase: G3545_16705.

[Proline degradation, proline => glutamate (module M00970, complete in this genome)]
1) L-Proline <=> (S)-1-Pyrroline-5-carboxylate. L-Proline + Quinone <=> (S)-1-Pyrroline-5-carboxylate + Hydroquinone (R01253, EC 1.5.5.2). Catalysed by RHH-type transcriptional regulator, proline utilization regulon repressor / proline dehydrogenase / delta 1-pyrroline-5-carboxylate dehydrogenase: putA (G3545_01490).
2) (S)-1-Pyrroline-5-carboxylate <=> L-Glutamate 5-semialdehyde. L-Glutamate 5-semialdehyde <=> (S)-1-Pyrroline-5-carboxylate + H2O (R03314). Non-enzymatic.
3) L-Glutamate 5-semialdehyde <=> L-Glutamate. L-Glutamate 5-semialdehyde + NADP+ + H2O <=> L-Glutamate + NADPH + H+ (R13148, EC 1.2.1.88). Catalysed by RHH-type transcriptional regulator, proline utilization regulon repressor / proline dehydrogenase / delta 1-pyrroline-5-carboxylate dehydrogenase: putA.

[UDP-GlcA/GalA biosynthesis, UDP-Glc => UDP-GlcA => UDP-GalA (module M00999, complete in this genome)]
1) UDP-glucose <=> UDP-glucuronate. UDP-glucose + H2O + 2 NAD+ <=> UDP-glucuronate + 2 NADH + 2 H+ (R00286, EC 1.1.1.22). Catalysed by UDPglucose 6-dehydrogenase: G3545_04080.
2) UDP-glucuronate <=> UDP-D-galacturonate (R01385, EC 5.1.3.6). Catalysed by UDP-glucuronate 4-epimerase: G3545_02480, G3545_10865.

[Cobalamin biosynthesis, aerobic, uroporphyrinogen III => precorrin 2 => cobyrinate a,c-diamide (module M00925, partly present)]
1) Uroporphyrinogen III <=> Precorrin 2. 2 S-Adenosyl-L-methionine + Uroporphyrinogen III <=> 2 S-Adenosyl-L-homocysteine + Precorrin 2 (R03194, EC 2.1.1.107). Catalysed by uroporphyrin-III C-methyltransferase / precorrin-2 dehydrogenase / sirohydrochlorin ferrochelatase: cobA (G3545_17470).
2) Precorrin 2 <=> Precorrin 3A. S-Adenosyl-L-methionine + Precorrin 2 <=> S-Adenosyl-L-homocysteine + Precorrin 3A + H+ (R03948, EC 2.1.1.130). Catalysed by precorrin-2/cobalt-factor-2 C20-methyltransferase: G3545_27495.
3) Precorrin 3A <=> Precorrin 3B. Precorrin 3A + Oxygen + NADH + H+ <=> Precorrin 3B + NAD+ + H2O (R05217, EC 1.14.13.83). Catalysed by precorrin-3B synthase: cobG (G3545_27485).
4) Precorrin 3B <=> Precorrin 4. S-Adenosyl-L-methionine + Precorrin 3B <=> S-Adenosyl-L-homocysteine + Precorrin 4 (R05180, EC 2.1.1.131). Catalysed by precorrin-3B C17-methyltransferase / cobalt-factor III methyltransferase: G3545_27500.
5) Precorrin 4 <=> Precorrin 5. S-Adenosyl-L-methionine + Precorrin 4 <=> S-Adenosyl-L-homocysteine + Precorrin 5 (R05181, EC 2.1.1.133). Catalysed by precorrin-4/cobalt-precorrin-4 C11-methyltransferase: cobM (G3545_27520).
6) Precorrin 5 <=> Precorrin 6X. Precorrin 6X + Acetate + S-Adenosyl-L-homocysteine <=> Precorrin 5 + S-Adenosyl-L-methionine + H2O (R05219, EC 2.1.1.152). Catalysed by precorrin-6A synthase: G3545_18425.
7) Precorrin 6X <=> Precorrin 6Y. Precorrin 6Y + NADP+ <=> Precorrin 6X + NADPH + H+ (R05150, EC 1.3.1.54). Catalysed by precorrin-6A/cobalt-precorrin-6A reductase: G3545_27505.
8) Precorrin 6Y <=> Precorrin 8X. 2 S-Adenosyl-L-methionine + Precorrin 6Y <=> 2 S-Adenosyl-L-homocysteine + Precorrin 8X + CO2 (R05149, EC 2.1.1.132). Catalysed by precorrin-6B C5,15-methyltransferase / cobalt-precorrin-6B C5,C15-methyltransferase: cbiE (G3545_27510).
9) Precorrin 8X <=> Hydrogenobyrinate (R05177, EC 5.4.99.61). Catalysed by precorrin-8X/cobalt-precorrin-8 methylmutase: G3545_27490.
10) Hydrogenobyrinate <=> Hydrogenobyrinate a,c diamide. Hydrogenobyrinate + 2 L-Glutamine + 2 ATP + 2 H2O <=> Hydrogenobyrinate a,c diamide + 2 Orthophosphate + 2 L-Glutamate + 2 ADP (R05224, EC 6.3.5.9). Catalysed by cobyrinic acid a,c-diamide synthase: G3545_27525.
11) Hydrogenobyrinate a,c diamide <=> Cob(II)yrinate a,c diamide. Hydrogenobyrinate a,c diamide + Cobalt ion + ATP + H2O <=> Cob(II)yrinate a,c diamide + Orthophosphate + ADP + H+ (R05227, EC 6.6.1.2). Catalysed by cobaltochelatase CobN: cobN (G3545_27480); cobaltochelatase CobS: cobS (G3545_25210); cobaltochelatase CobT: cobT (G3545_25205).

[Cobalamin biosynthesis, anaerobic, uroporphyrinogen III => sirohydrochlorin => cobyrinate a,c-diamide (module M00924, partly present)]
1) Uroporphyrinogen III <=> Precorrin 2. Reaction R03194 (cobA), as in step 1 of module M00925.
2) Precorrin 2 <=> Sirohydrochlorin. Precorrin 2 + NAD+ <=> Sirohydrochlorin + NADH + H+ (R03947, EC 1.3.1.76). Catalysed by uroporphyrin-III C-methyltransferase / precorrin-2 dehydrogenase / sirohydrochlorin ferrochelatase: cobA.
3) Sirohydrochlorin <=> Cobalt-sirohydrochlorin. Reaction R05807. No gene is listed for this step.
4) Cobalt-sirohydrochlorin <=> Cobalt-factor III. Cobalt-sirohydrochlorin + S-Adenosyl-L-methionine <=> Cobalt-factor III + S-Adenosyl-L-homocysteine (R05808, EC 2.1.1.151). Catalysed by precorrin-2/cobalt-factor-2 C20-methyltransferase: G3545_27495.
5) Cobalt-factor III <=> Cobalt-precorrin 4. S-Adenosyl-L-methionine + Cobalt-factor III + Reduced acceptor <=> S-Adenosyl-L-homocysteine + Cobalt-precorrin 4 + Acceptor (R11580, EC 2.1.1.272). Catalysed by precorrin-3B C17-methyltransferase / cobalt-factor III methyltransferase: G3545_27500.
6) Cobalt-precorrin 4 <=> Cobalt-precorrin 5A. Cobalt-precorrin 4 + S-Adenosyl-L-methionine <=> Cobalt-precorrin 5A + S-Adenosyl-L-homocysteine (R05810, EC 2.1.1.271). Catalysed by precorrin-4/cobalt-precorrin-4 C11-methyltransferase: cobM.
7) Cobalt-precorrin 5A <=> Cobalt-precorrin 5B. Cobalt-precorrin 5A + H2O <=> Cobalt-precorrin 5B + Acetaldehyde (R07772, EC 3.7.1.12). Catalysed by cobalt-precorrin 5A hydrolase: G3545_27515.
8) Cobalt-precorrin 5B <=> Cobalt-precorrin 6. Reaction R07773. No gene is listed for this step.
9) Cobalt-precorrin 6 <=> Cobalt-dihydro-precorrin 6. Cobalt-precorrin 6 + NADH + H+ <=> Cobalt-dihydro-precorrin 6 + NAD+ (R05812, EC 1.3.1.106). Catalysed by precorrin-6A/cobalt-precorrin-6A reductase: G3545_27505.
10) Cobalt-dihydro-precorrin 6 <=> Cobalt-precorrin 7. Cobalt-dihydro-precorrin 6 + S-Adenosyl-L-methionine <=> Cobalt-precorrin 7 + S-Adenosyl-L-homocysteine + CO2 (R07774, EC 2.1.1.196). Catalysed by precorrin-6B C5,15-methyltransferase / cobalt-precorrin-6B C5,C15-methyltransferase: cbiE.
11) Cobalt-precorrin 7 <=> Cobalt-precorrin 8. Cobalt-precorrin 7 + S-Adenosyl-L-methionine <=> Cobalt-precorrin 8 + S-Adenosyl-L-homocysteine (R07775, EC 2.1.1.289). Catalysed by precorrin-6B C5,15-methyltransferase / cobalt-precorrin-6B C5,C15-methyltransferase: cbiE.
12) Cobalt-precorrin 8 <=> Cobyrinate (R05814, EC 5.4.99.60). Catalysed by precorrin-8X/cobalt-precorrin-8 methylmutase: G3545_27490.
13) Cobyrinate <=> Cob(II)yrinate a,c diamide. Cobyrinate + 2 L-Glutamine + 2 ATP + 2 H2O <=> Cob(II)yrinate a,c diamide + 2 L-Glutamate + 2 ADP + 2 Orthophosphate (R05815, EC 6.3.5.11). Catalysed by cobyrinic acid a,c-diamide synthase: G3545_27525.

[Reductive citrate cycle (Arnon-Buchanan cycle) (module M00173, partly present)]
1) Acetyl-CoA <=> Pyruvate. Reaction R01196 or R10866. No gene is listed for this step.
2) Pyruvate <=> Phosphoenolpyruvate. Reaction R00206 (G3545_16705), as in step 2 of module M00169.
3) Phosphoenolpyruvate <=> Oxaloacetate. Orthophosphate + Oxaloacetate <=> H2O + Phosphoenolpyruvate + CO2 (R00345, EC 4.1.1.31). Catalysed by phosphoenolpyruvate carboxylase: ppc (G3545_28335).
  Alternative to steps 2-3: Pyruvate <=> Oxaloacetate. ATP + Pyruvate + HCO3- <=> ADP + Orthophosphate + Oxaloacetate (R00344, EC 6.4.1.1). Catalysed by pyruvate carboxylase: pyc (G3545_26085).
4) Oxaloacetate <=> (S)-Malate. Reaction R00342 (mdh), as in step 10 of module M00009.
5) (S)-Malate <=> Fumarate. Reaction R01082 (fumC), as in step 9 of module M00009.
6) Fumarate <=> Succinate. Reaction R02164 (G3545_22600, G3545_25800, G3545_22605, sdhC, sdhD), as in step 8 of module M00009.
7) Succinate <=> Succinyl-CoA. Reaction R00405 (sucD, G3545_26945, sucC, G3545_26950), as in step 7 of module M00009.
8) Succinyl-CoA <=> 2-Oxoglutarate. Reaction R01197. No gene is listed for this step.
9) 2-Oxoglutarate <=> Isocitrate. Reaction R00267 (G3545_01080), as in step 3 of module M00009.
10) Isocitrate <=> cis-Aconitate. Reaction R01900 (acnA), as in step 2 of module M00009.
11) cis-Aconitate <=> Citrate. Reaction R01325 (acnA), as in step 2 of module M00009.
12) Citrate <=> (3S)-Citryl-CoA. Reaction R01322. No gene is listed for this step.
13) (3S)-Citryl-CoA <=> Oxaloacetate + Acetyl-CoA. Reaction R00354. No gene is listed for this step.

[Photorespiration (module M00532, partly present)]
1) D-Ribulose 1,5-bisphosphate <=> 2-Phosphoglycolate + 3-Phospho-D-glycerate. D-Ribulose 1,5-bisphosphate + Oxygen <=> 3-Phospho-D-glycerate + 2-Phosphoglycolate (R03140, EC 4.1.1.39). Catalysed by ribulose-bisphosphate carboxylase large chain: G3545_09840; ribulose-bisphosphate carboxylase small chain: G3545_09845.
2) 2-Phosphoglycolate <=> Glycolate. 2-Phosphoglycolate + H2O <=> Glycolate + Orthophosphate (R01334, EC 3.1.3.18). Catalysed by phosphoglycolate phosphatase: G3545_02240, G3545_08270, G3545_16950.
3) Glycolate + Oxygen <=> Glyoxylate + Hydrogen peroxide (R00475, EC 1.1.3.15). Catalysed by glycolate dehydrogenase FAD-linked subunit: G3545_17960; glycolate dehydrogenase FAD-binding subunit: glcE (G3545_17945); glycolate dehydrogenase iron-sulfur subunit: glcF (G3545_17940), glcF (G3545_20400).
4) Hydrogen peroxide => Oxygen. 2 Hydrogen peroxide <=> Oxygen + 2 H2O (R00009, EC 1.11.1.6). Catalysed by catalase: G3545_02275, G3545_15655.
5) From the product of step 3: Glyoxylate + L-Glutamate <=> 2-Oxoglutarate + Glycine. Glycine + 2-Oxoglutarate <=> Glyoxylate + L-Glutamate (R00372, EC 2.6.1.44). Catalysed by alanine-glyoxylate transaminase / serine-glyoxylate transaminase / serine-pyruvate transaminase: G3545_27780.
  Alternative to step 5: Glyoxylate <=> Glycine. L-Alanine + Glyoxylate <=> Pyruvate + Glycine (R00369, EC 2.6.1.44). Catalysed by alanine-glyoxylate transaminase / serine-glyoxylate transaminase / serine-pyruvate transaminase: G3545_27780.
6) Glycine <=> L-Serine. Reaction R00945 (G3545_02815), as in step 4 of module M00975.
7) L-Serine + Glyoxylate <=> Hydroxypyruvate + Glycine (R00588, EC 2.6.1.45). Catalysed by alanine-glyoxylate transaminase / serine-glyoxylate transaminase / serine-pyruvate transaminase: G3545_27780.
8) Hydroxypyruvate <=> D-Glycerate. D-Glycerate + NAD+ <=> Hydroxypyruvate + NADH + H+ (R01388, EC 1.1.1.26, 1.1.1.81). Catalysed by glyoxylate reductase: G3545_16260, G3545_16755; glyoxylate/hydroxypyruvate reductase: G3545_16845, G3545_23480. Alternatively: D-Glycerate + NADP+ <=> Hydroxypyruvate + NADPH + H+ (R01392, EC 1.1.1.79, 1.1.1.81). Catalysed by glyoxylate/hydroxypyruvate reductase: G3545_16845, G3545_23480.
9) D-Glycerate <=> 3-Phospho-D-glycerate. Reaction R01514. No gene is listed for this step.
10) From the product of step 7: Glycine <=> Ammonia. Reaction R01221 (gcvP, lpdA, G3545_22650, gcvT, gcvH), as in step 4 of module M00621.

[KDO2-lipid A biosynthesis, Raetz pathway, LpxL-LpxM type (module M00060, partly present)]
1) UDP-N-acetyl-alpha-D-glucosamine <=> UDP-3-O-(3-hydroxytetradecanoyl)-N-acetylglucosamine. (3R)-3-Hydroxytetradecanoyl-[acyl-carrier protein] + UDP-N-acetyl-alpha-D-glucosamine <=> Acyl-carrier protein + UDP-3-O-(3-hydroxytetradecanoyl)-N-acetylglucosamine (R04567, EC 2.3.1.129). Catalysed by UDP-N-acetylglucosamine acyltransferase: lpxA (G3545_03730).
2) UDP-3-O-(3-hydroxytetradecanoyl)-N-acetylglucosamine <=> UDP-3-O-(3-hydroxytetradecanoyl)-D-glucosamine. UDP-3-O-(3-hydroxytetradecanoyl)-N-acetylglucosamine + H2O <=> UDP-3-O-(3-hydroxytetradecanoyl)-D-glucosamine + Acetate (R04587, EC 3.5.1.108). Catalysed by UDP-3-O-[3-hydroxymyristoyl] N-acetylglucosamine deacetylase: G3545_23935.
3) UDP-3-O-(3-hydroxytetradecanoyl)-D-glucosamine <=> UDP-2,3-bis(3-hydroxytetradecanoyl)glucosamine. UDP-3-O-(3-hydroxytetradecanoyl)-D-glucosamine + (3R)-3-Hydroxytetradecanoyl-[acyl-carrier protein] <=> UDP-2,3-bis(3-hydroxytetradecanoyl)glucosamine + Acyl-carrier protein (R04550, EC 2.3.1.191). Catalysed by UDP-3-O-[3-hydroxymyristoyl] glucosamine N-acyltransferase: lpxD (G3545_03740), lpxD (G3545_20220).
4) UDP-2,3-bis(3-hydroxytetradecanoyl)glucosamine <=> Lipid X. UDP-2,3-bis(3-hydroxytetradecanoyl)glucosamine + H2O <=> UMP + Lipid X (R04549, EC 3.6.1.54). Catalysed by UDP-2,3-diacylglucosamine hydrolase: G3545_03725.
5) UDP-2,3-bis(3-hydroxytetradecanoyl)glucosamine + Lipid X <=> Lipid A disaccharide. UDP-2,3-bis(3-hydroxytetradecanoyl)glucosamine + Lipid X <=> UDP + Lipid A disaccharide (R04606, EC 2.4.1.182). Catalysed by lipid-A-disaccharide synthase: lpxB (G3545_03720).
